Male whole body metabolic reconstruction, Harvetta. (Digital-Metabolic-Twin-Centre/gpuGEM): Transport, extracellular (part 5 of 94)
Organism: Homo sapiens
17797 reactions and 281 genes.

- H2O + Glycyl-glycine ⇌ 2 Glycine in the cytosol. Hydrolysis of Glycylycine for Uptake, encoded by CNDP1 or CNDP2. MetaNetX MNXR100345.
- H2O + Glycylsarcosine ⇌ Glycine + Sarcosine in the cytosol. Hydrolysis of Glycylsarcosine for Uptake, encoded by TPP1. MetaNetX MNXR100361.
- Hydrogen Ion [cytosol] + Sodium [luC] + Glycine [luC] ⇌ Sodium [cytosol] + Glycine [cytosol] + Hydrogen Ion [luC]. Transport of Glycine with Symport of Sodium And Antiport of Proton by Snat5 Transporter (Colon), encoded by SLC38A5.
- Glycine [cytosol] + L-Threonine [bpC] ⇌ L-Threonine [cytosol] + Glycine [bpC]. L-Threonine/Glycine Reversible Antiport (Colon), encoded by SLC7A10 and SLC3A2.
- L-Tyrosine [cytosol] + Glycine [bpC] ⇌ Glycine [cytosol] + L-Tyrosine [bpC]. Amino Acid-Polyamine-Organocation (Apc) Tcdb:2.A.3.8.1 (Colon), encoded by SLC7A5.
- 2 Sodium [bpC] + Chloride ion [bpC] + Glycine [bpC] ⇌ 2 Sodium [cytosol] + Glycine [cytosol] + Chloride ion [cytosol]. Transport of Glycine  via Sodium Symport (Colon), encoded by SLC38A1 or SLC6A14 or SLC38A2 or SLC38A4 or (SLC6A19 and CLTRN) or (SLC6A19 and ACE2).
- Sodium [luC] + Chloride ion [luC] + Betaine [luC] ⇌ Sodium [cytosol] + Betaine [cytosol] + Chloride ion [cytosol]. Betaine Transport by Bgt (Colon), encoded by SLC6A12.
- Chloride ion [luC] + Potassium [luC] ⇌ Potassium [cytosol] + Chloride ion [cytosol]. K+-Cl- Symport (Colon), encoded by SLC12A7 or SLC12A5 or SLC12A6 or SLC12A4.
- Sodium [luC] + 2 Chloride ion [luC] + Ammonia [luC] ⇌ Ammonia [cytosol] + Sodium [cytosol] + 2 Chloride ion [cytosol]. Na+-K+-Cl- Symport (NH4+) (Colon), encoded by SLC12A1 or SLC12A2.
- Chloride ion [cytosol] + 2 Sulfate [luC] → 2 Sulfate [cytosol] + Chloride ion [luC]. Sulfate Transport via Chloride Antiport (2:1) (Colon), encoded by SLC26A6 or SLC26A6 or SLC26A6.
- H2O [cytosol] + 2 Chloride ion [luC] → 2 Chloride ion [cytosol] + H2O [luC]. Chloride Transport via Hydroxide Antiport (2:1) (Colon), encoded by SLC26A6 or SLC26A6 or SLC26A6.
- Sodium [bpC] + Chloride ion [bpC] + Betaine [bpC] ⇌ Sodium [cytosol] + Betaine [cytosol] + Chloride ion [cytosol]. Betaine Transport by Bgt (Colon), encoded by SLC6A12.
- 3 Sodium [cytosol] + Chloride ion [cytosol] + 3-Methylcrotonoylglycine [cytosol] ⇌ 3 Sodium [bpC] + Chloride ion [bpC] + 3-Methylcrotonoylglycine [bpC]. 3-Methyl-Crotonyl-Glycine Transport, Extracellular (Colon), encoded by SLC6A5.
- H2O [cytosol] + 2 Chloride ion [bpC] → 2 Chloride ion [cytosol] + H2O [bpC]. Chloride Transport via Hydroxide Antiport (2:1) (Colon), encoded by SLC26A6 or SLC26A6 or SLC26A6.
- 2 Sodium [bpC] + Chloride ion [bpC] + Cysteic acid [bpC] ⇌ Cysteic acid [cytosol] + 2 Sodium [cytosol] + Chloride ion [cytosol]. Transport of L-Cysteate, Taurine Transport System (Colon), no gene assigned.
- Sodium [bpC] + 2 Chloride ion [bpC] + Ammonia [bpC] ⇌ Ammonia [cytosol] + Sodium [cytosol] + 2 Chloride ion [cytosol]. Na+-K+-Cl- Symport (NH4+) (Colon), encoded by SLC12A1 or SLC12A2.
- Chloride ion [bpC] + Potassium [bpC] ⇌ Potassium [cytosol] + Chloride ion [cytosol]. K+-Cl- Symport (Colon), encoded by SLC12A7 or SLC12A5 or SLC12A6 or SLC12A4.
- Hydrogen Ion [extracellular space] + 3 Sodium [extracellular space] + D-Aspartate [extracellular space] + Potassium [cytosol] → Hydrogen Ion [cytosol] + 3 Sodium [cytosol] + D-Aspartate [cytosol] + Potassium [extracellular space]. "D-Aspartate Transport via Na, H Symport And K Antiport", encoded by SLC1A6 or SLC1A1 or SLC1A3 or SLC1A2 or SLC1A7. MetaNetX MNXR96082.
- D-Aspartate [cytosol] ⇌ D-Aspartate [extracellular space]. "D-Aspartate Transport, Extracellular", no gene assigned. MetaNetX MNXR96081.
- Hydrogen Ion [extracellular space] + myo-Inositol [extracellular space] ⇌ Hydrogen Ion [cytosol] + myo-Inositol [cytosol]. Transport of Inositol via Proton Symport (EC 2.6.1.42), encoded by SLC2A13. MetaNetX MNXR3112.
- Hydrogen Ion [cytosol] + 2 Sodium [extracellular space] + L-Serine [extracellular space] ⇌ Hydrogen Ion [extracellular space] + 2 Sodium [cytosol] + L-Serine [cytosol]. "Serine Transport (Na, H Coupled)", encoded by SLC38A5. MetaNetX MNXR104353.
- Hydrogen Ion [extracellular space] + 3 Sodium [extracellular space] + Potassium [cytosol] + L-Aspartic acid [extracellular space] → Hydrogen Ion [cytosol] + 3 Sodium [cytosol] + L-Aspartic acid [cytosol] + Potassium [extracellular space]. "L-Aspartate Transport via Na, H Symport And K Antiport", encoded by SLC1A6 or SLC1A1 or SLC1A3 or SLC1A2 or SLC1A7. MetaNetX MNXR96108.
- L-Aspartic acid [cytosol] → L-Aspartic acid [extracellular space]. Diffusion of Aspartate into Blood, no gene assigned. MetaNetX MNXR96107.
- Sodium [extracellular space] + L-Aspartic acid [extracellular space] + L-Proline [cytosol] → Sodium [cytosol] + L-Aspartic acid [cytosol] + L-Proline [extracellular space]. Aspartate Intake by System Asct-1 Transporter, encoded by SLC1A4. MetaNetX MNXR96096.
- L-Aspartic acid [cytosol] → L-Aspartic acid [bpC]. Diffusion of Aspartate into Blood (Colon), no gene assigned.
- Potassium [cytosol] + 3 Sodium [bpC] + Hydrogen Ion [bpC] + L-Aspartic acid [bpC] → Hydrogen Ion [cytosol] + 3 Sodium [cytosol] + L-Aspartic acid [cytosol] + Potassium [bpC]. L-Aspartate Transport via Na, H Symport And K Antiport (Colon), encoded by SLC1A6 or SLC1A1 or SLC1A3 or SLC1A2 or SLC1A7.
- Hydrogen Ion [cytosol] + Sodium [extracellular space] + L-Histidine [extracellular space] ⇌ Hydrogen Ion [extracellular space] + Sodium [cytosol] + L-Histidine [cytosol]. Transport of L-Histidine with Symport of Sodium And Antiport of Proton by Snat5 Transporter, encoded by SLC38A5.
- Hydrogen Ion [extracellular space] + 3 Sodium [extracellular space] + Potassium [cytosol] + L-Glutamic acid [extracellular space] → Hydrogen Ion [cytosol] + 3 Sodium [cytosol] + L-Glutamic acid [cytosol] + Potassium [extracellular space]. "Glutamate Transport via Na, H Symport And K Antiport", encoded by SLC1A6 or SLC1A1 or SLC1A3 or SLC1A2 or SLC1A7. MetaNetX MNXR100302.
- Sodium [cytosol] + L-Glutamic acid [cytosol] → Sodium [bpC] + L-Glutamic acid [bpC]. Major Facilitator (Mfs) Tcdb:2.A.18.6.3 (Colon), encoded by SLC38A3.
- Potassium [cytosol] + 3 Sodium [bpC] + Hydrogen Ion [bpC] + L-Glutamic acid [bpC] → Hydrogen Ion [cytosol] + 3 Sodium [cytosol] + L-Glutamic acid [cytosol] + Potassium [bpC]. Glutamate Transport via Na, H Symport And K Antiport (Colon), encoded by SLC1A6 or SLC1A1 or SLC1A3 or SLC1A2 or SLC1A7.
- Hydrogen Ion [extracellular space] + Dopamine [extracellular space] ⇌ Hydrogen Ion [cytosol] + Dopamine [cytosol]. Dopa Transport by Ent4, encoded by SLC29A4.
- 2 Sodium [extracellular space] + Dopamine [extracellular space] ⇌ 2 Sodium [cytosol] + Dopamine [cytosol]. "Transport of Dopamine via Sodium Symport (1:2), Reversible", encoded by SLC6A2 or SLC6A3.
- Dopamine [extracellular space] ⇌ Dopamine [cytosol]. Transport of Dopamine via Uniport, encoded by SLC22A3 or SLC22A2 or SLC22A2 or SLC22A5. MetaNetX MNXR97758.
- H2O [cytosol] + ATP [cytosol] + Dopamine [cytosol] → Hydrogen Ion [cytosol] + ADP [cytosol] + Phosphate [cytosol] + Dopamine [bpC]. Secretion of Dopamine via Secretory Vesicle (ATP Driven) (Colon), encoded by SLC18A1 or SLC18A2.
- Dopamine [bpC] ⇌ Dopamine [cytosol]. Transport of Dopamine via Uniport (Colon), encoded by SLC22A3 or SLC22A2 or SLC22A2 or SLC22A5.
- H2O [cytosol] + ATP [cytosol] + Dopamine [cytosol] → Hydrogen Ion [cytosol] + ADP [cytosol] + Phosphate [cytosol] + Dopamine [extracellular space]. Secretion of Dopamine via Secretory Vesicle (ATP Driven) (EC 2.1.1.6), encoded by SLC18A1 or SLC18A2.
- Hydrogen Ion [extracellular space] + Acetoacetic acid [extracellular space] ⇌ Hydrogen Ion [cytosol] + Acetoacetic acid [cytosol]. Acetoacetate Transport via Proton Symport, encoded by SLC16A1. MetaNetX MNXR95207.
- Acetoacetic acid [cytosol] + Pyruvic acid [extracellular space] ⇌ Pyruvic acid [cytosol] + Acetoacetic acid [extracellular space]. Major Facilitator (Mfs) Tcdb:2.A.1.13.1, encoded by SLC16A1. MetaNetX MNXR105475.
- Acetoacetic acid [cytosol] + Formic acid [extracellular space] ⇌ Formic acid [cytosol] + Acetoacetic acid [extracellular space]. Major Facilitator (Mfs) Tcdb:2.A.1.13.1, encoded by SLC16A1. MetaNetX MNXR105983.
- Acetoacetic acid [cytosol] + Propionic acid [extracellular space] ⇌ Propionic acid [cytosol] + Acetoacetic acid [extracellular space]. Major Facilitator (Mfs) Tcdb:2.A.1.13.1, encoded by SLC16A1. MetaNetX MNXR105984.
- Acetoacetic acid [cytosol] + L-Lactic acid [extracellular space] ⇌ L-Lactic acid [cytosol] + Acetoacetic acid [extracellular space]. Major Facilitator (Mfs) Tcdb:2.A.1.13.1, encoded by SLC16A1. MetaNetX MNXR105985.
- Acetoacetic acid [cytosol] + All-trans-retinoic acid [extracellular space] ⇌ All-trans-retinoic acid [cytosol] + Acetoacetic acid [extracellular space]. Major Facilitator (Mfs) Tcdb:2.A.1.13.1, encoded by SLC16A1. MetaNetX MNXR105986.
- Acetoacetic acid [cytosol] + Oxoglutaric acid [extracellular space] ⇌ Oxoglutaric acid [cytosol] + Acetoacetic acid [extracellular space]. Major Facilitator (Mfs) Tcdb:2.A.1.13.1, encoded by SLC16A1. MetaNetX MNXR106006.
- Butyric acid [cytosol] + Acetoacetic acid [extracellular space] ⇌ Acetoacetic acid [cytosol] + Butyric acid [extracellular space]. Major Facilitator (Mfs) Tcdb:2.A.1.13.1, encoded by SLC16A1. MetaNetX MNXR106027.
- (R)-3-Hydroxybutyric acid [cytosol] + Acetoacetic acid [extracellular space] ⇌ Acetoacetic acid [cytosol] + (R)-3-Hydroxybutyric acid [extracellular space]. Major Facilitator (Mfs) Tcdb:2.A.1.13.1, encoded by SLC16A1. MetaNetX MNXR106028.
- Hydrogen Ion [luC] + Acetoacetic acid [luC] ⇌ Hydrogen Ion [cytosol] + Acetoacetic acid [cytosol]. Acetoacetate Mitochondrial Transport via H+ SymportAcetoacetate Transport via Proton Symport (Colon), encoded by SLC16A1.
- Hydrogen Ion [bpC] + Acetoacetic acid [bpC] ⇌ Hydrogen Ion [cytosol] + Acetoacetic acid [cytosol]. Acetoacetate Mitochondrial Transport via H+ SymportAcetoacetate Transport via Proton Symport (Colon), encoded by SLC16A1.
- Hydrogen Ion [extracellular space] + Butyric acid [extracellular space] ⇌ Hydrogen Ion [cytosol] + Butyric acid [cytosol]. "Butyrate Transport via Proton Symport, Reversible", encoded by SLC16A1. MetaNetX MNXR96353.
- Butyric acid [cytosol] + Pyruvic acid [extracellular space] ⇌ Pyruvic acid [cytosol] + Butyric acid [extracellular space]. Major Facilitator (Mfs) Tcdb:2.A.1.13.1, encoded by SLC16A1. MetaNetX MNXR106000.
- Oxoglutaric acid [extracellular space] + Butyric acid [cytosol] ⇌ Oxoglutaric acid [cytosol] + Butyric acid [extracellular space]. Major Facilitator (Mfs) Tcdb:2.A.1.13.1, encoded by SLC16A1. MetaNetX MNXR106008.
- Oxoglutaric acid [extracellular space] + Formic acid [cytosol] ⇌ Oxoglutaric acid [cytosol] + Formic acid [extracellular space]. Major Facilitator (Mfs) Tcdb:2.A.1.13.1, encoded by SLC16A1. MetaNetX MNXR106004.
- Propionic acid [cytosol] + Oxoglutaric acid [extracellular space] ⇌ Oxoglutaric acid [cytosol] + Propionic acid [extracellular space]. Major Facilitator (Mfs) Tcdb:2.A.1.13.1, encoded by SLC16A1. MetaNetX MNXR106005.
- Oxoglutaric acid [extracellular space] + L-Lactic acid [cytosol] ⇌ Oxoglutaric acid [cytosol] + L-Lactic acid [extracellular space]. Major Facilitator (Mfs) Tcdb:2.A.1.13.1, encoded by SLC16A1. MetaNetX MNXR106007.
- Oxoglutaric acid [extracellular space] + All-trans-retinoic acid [cytosol] ⇌ Oxoglutaric acid [cytosol] + All-trans-retinoic acid [extracellular space]. Major Facilitator (Mfs) Tcdb:2.A.1.13.1, encoded by SLC16A1. MetaNetX MNXR106009.
- Oxoglutaric acid [cytosol] + Sodium [luC] + Folic acid [luC] ⇌ Sodium [cytosol] + Folic acid [cytosol] + Oxoglutaric acid [luC]. Folate Transport by Oat1 (Colon), encoded by SLC22A6.
- Oxoglutaric acid [cytosol] + Kynurenic acid [luC] ⇌ Kynurenic acid [cytosol] + Oxoglutaric acid [luC]. Transport of Kynurenic AcidTransport of Kynurenic Acid (Colon), encoded by SLC22A6 or SLC22A8.
- Oxoglutaric acid [luC] + Glutaric acid [cytosol] ⇌ Oxoglutaric acid [cytosol] + Glutaric acid [luC]. Transport of Glutarate, Extracellular, Antiport, encoded by SLC22A8.
- 2-Hydroxy-Glutarate [cytosol] + Oxoglutaric acid [bpC] ⇌ Oxoglutaric acid [cytosol] + 2-Hydroxy-Glutarate [bpC]. Transport of 2-Hydroxy-Glutarate, Extracellular, Antiport (Colon), encoded by SLC22A8.
- Oxoglutaric acid [cytosol] + 5-Hydroxytryptophol [bpC] ⇌ 5-Hydroxytryptophol [cytosol] + Oxoglutaric acid [bpC]. Transport by Oat1/Oat3 into Extracellular Space (Colon), encoded by SLC22A6 or SLC22A8.
- Oxoglutaric acid [cytosol] + Sodium [bpC] + Folic acid [bpC] ⇌ Sodium [cytosol] + Folic acid [cytosol] + Oxoglutaric acid [bpC]. Folate Transport by Oat1 (Colon), encoded by SLC22A6.
- Homovanillic acid [cytosol] + Oxoglutaric acid [bpC] ⇌ Oxoglutaric acid [cytosol] + Homovanillic acid [bpC]. Transport of Homovanillate by Oat3 (Colon), encoded by SLC22A8.
- Oxoglutaric acid [bpC] + 3-Hydroxy-Glutarate [cytosol] ⇌ Oxoglutaric acid [cytosol] + 3-Hydroxy-Glutarate [bpC]. Transport of 3-Hydroxy-Glutarate, Extracellular, Antiport (Colon), encoded by SLC22A8.
- Oxoglutaric acid [bpC] + Glutaric acid [cytosol] ⇌ Oxoglutaric acid [cytosol] + Glutaric acid [bpC]. Transport of Glutarate, Extracellular, Antiport, encoded by SLC22A8.
- Hydrogen Ion [cytosol] + Glutaric acid [cytosol] ⇌ Hydrogen Ion [bpC] + Glutaric acid [bpC]. glutarminium Transport, Cytosol, encoded by SLC29A4.
- Hydrogen Ion [cytosol] + Ortho-Hydroxyphenylacetic acid [cytosol] ⇌ Hydrogen Ion [bpC] + Ortho-Hydroxyphenylacetic acid [bpC]. 2-Hydroxyphenylacetate Proton Symport, Cytosol (Colon), encoded by SLC16A1.
- Hydrogen Ion [bpC] + (R)-3-Hydroxybutyric acid [bpC] ⇌ Hydrogen Ion [cytosol] + (R)-3-Hydroxybutyric acid [cytosol]. (R)-3-Hydroxybutanoate Transport via H+ Symport(R)-3-Hydroxybutanoate Mitochondrial Transport via H+ Symport (Colon), no gene assigned.
- (R)-3-Hydroxybutyric acid [cytosol] + Formic acid [extracellular space] ⇌ (R)-3-Hydroxybutyric acid [extracellular space] + Formic acid [cytosol]. Major Facilitator (Mfs) Tcdb:2.A.1.13.1, encoded by SLC16A1. MetaNetX MNXR106022.
- (R)-3-Hydroxybutyric acid [cytosol] + Propionic acid [extracellular space] ⇌ Propionic acid [cytosol] + (R)-3-Hydroxybutyric acid [extracellular space]. Major Facilitator (Mfs) Tcdb:2.A.1.13.1, encoded by SLC16A1. MetaNetX MNXR106026.
- (R)-3-Hydroxybutyric acid [cytosol] + L-Lactic acid [extracellular space] ⇌ (R)-3-Hydroxybutyric acid [extracellular space] + L-Lactic acid [cytosol]. Major Facilitator (Mfs) Tcdb:2.A.1.13.1, encoded by SLC16A1. MetaNetX MNXR106031.
- (R)-3-Hydroxybutyric acid [cytosol] + Butyric acid [extracellular space] ⇌ (R)-3-Hydroxybutyric acid [extracellular space] + Butyric acid [cytosol]. Major Facilitator (Mfs) Tcdb:2.A.1.13.1, encoded by SLC16A1. MetaNetX MNXR106033.
- (R)-3-Hydroxybutyric acid [cytosol] + All-trans-retinoic acid [extracellular space] ⇌ (R)-3-Hydroxybutyric acid [extracellular space] + All-trans-retinoic acid [cytosol]. Major Facilitator (Mfs) Tcdb:2.A.1.13.1, encoded by SLC16A1. MetaNetX MNXR106034.
- All-trans-retinoic acid [cytosol] + Pyruvic acid [extracellular space] ⇌ Pyruvic acid [cytosol] + All-trans-retinoic acid [extracellular space]. Major Facilitator (Mfs) Tcdb:2.A.1.13.1, encoded by SLC16A1. MetaNetX MNXR106001.
- Formic acid [cytosol] + Pyruvic acid [extracellular space] ⇌ Pyruvic acid [cytosol] + Formic acid [extracellular space]. Major Facilitator (Mfs) Tcdb:2.A.1.13.1, encoded by SLC16A1. MetaNetX MNXR105997.
- Propionic acid [cytosol] + Formic acid [extracellular space] ⇌ Formic acid [cytosol] + Propionic acid [extracellular space]. Major Facilitator (Mfs) Tcdb:2.A.1.13.1, encoded by SLC16A1. MetaNetX MNXR106018.
- Formic acid [extracellular space] + L-Lactic acid [cytosol] ⇌ Formic acid [cytosol] + L-Lactic acid [extracellular space]. Major Facilitator (Mfs) Tcdb:2.A.1.13.1, encoded by SLC16A1. MetaNetX MNXR106019.
- Butyric acid [cytosol] + Formic acid [extracellular space] ⇌ Formic acid [cytosol] + Butyric acid [extracellular space]. Major Facilitator (Mfs) Tcdb:2.A.1.13.1, encoded by SLC16A1. MetaNetX MNXR106020.
- Butyric acid [cytosol] + Propionic acid [extracellular space] ⇌ Propionic acid [cytosol] + Butyric acid [extracellular space]. Major Facilitator (Mfs) Tcdb:2.A.1.13.1, encoded by SLC16A1. MetaNetX MNXR106024.
- Butyric acid [cytosol] + L-Lactic acid [extracellular space] ⇌ L-Lactic acid [cytosol] + Butyric acid [extracellular space]. Major Facilitator (Mfs) Tcdb:2.A.1.13.1, encoded by SLC16A1. MetaNetX MNXR106029.
- All-trans-retinoic acid [cytosol] + Butyric acid [extracellular space] ⇌ Butyric acid [cytosol] + All-trans-retinoic acid [extracellular space]. Major Facilitator (Mfs) Tcdb:2.A.1.13.1, encoded by SLC16A1. MetaNetX MNXR106032.
- Sodium [extracellular space] + Butyric acid [extracellular space] ⇌ Sodium [cytosol] + Butyric acid [cytosol]. Butyrate Transport by Smct1, encoded by SLC5A8.
- Butyric acid [extracellular space] ⇌ Butyric acid [cytosol]. HMR_0155, encoded by SLC27A6 or FABP3 or SLC27A1 or CD36 or SLC27A3 or FABP2 or FABP1 or FABP7 or FABP5 or SLC27A4 or FABP6 or FABP4 or FABP12 or FABP9.
- Butyric acid [luC] ⇌ Butyric acid [cytosol]. HMR_0155 (Colon), encoded by SLC27A6 or FABP3 or SLC27A1 or CD36 or SLC27A3 or FABP2 or FABP1 or FABP7 or FABP5 or SLC27A4 or FABP6 or FABP4 or FABP12 or FABP9.
- Hydrogen Ion [bpC] + Butyric acid [bpC] ⇌ Hydrogen Ion [cytosol] + Butyric acid [cytosol]. Butyrate Transport via Proton Symport, Reversible (Colon), encoded by SLC16A1.
- Hydrogen Ion [extracellular space] + Cytidine [extracellular space] ⇌ Hydrogen Ion [cytosol] + Cytidine [cytosol]. "Cytidine Transport in via Proton Symport, Reversible", encoded by SLC28A3. MetaNetX MNXR1379.
- Cytidine [extracellular space] ⇌ Cytidine [cytosol]. Cytidine Faciliated Transport in Cytosol, encoded by SLC29A2 or SLC29A1. MetaNetX MNXR97043.
- Cytidine [luC] ⇌ Cytidine [cytosol]. Cytidine Faciliated Transport in CytosolCytidine Transport in via Sodium SymportCytidine Faciliated Transport in MitochondriaCytidine Transport in NucleusCytidine Transport (1:2 Na/Cytd Symport)Cytidine Transport in via Proton Symport, Reversible (Colon), encoded by SLC29A2 or SLC29A1.
- Hydrogen Ion [bpC] + Cytidine [bpC] ⇌ Hydrogen Ion [cytosol] + Cytidine [cytosol]. Cytidine Transport in via Proton Symport, Reversible (Colon), encoded by SLC28A3.
- Cytidine [bpC] ⇌ Cytidine [cytosol]. Cytidine Faciliated Transport in Cytosol, encoded by SLC29A2 or SLC29A1.
- 2 Hydrogen Ion [extracellular space] + D-Galactose [extracellular space] ⇌ 2 Hydrogen Ion [cytosol] + D-Galactose [cytosol]. D-Galactose Transport via Proton Symport, encoded by SLC5A1. MetaNetX MNXR100027.
- D-Galactose [extracellular space] ⇌ D-Galactose [cytosol]. Galactose Transport (Uniport), encoded by SLC2A8 or SLC2A1 or SLC2A3 or SLC2A2 or SLC2A10. MetaNetX MNXR100025.
- Sodium [extracellular space] + D-Galactose [extracellular space] ⇌ Sodium [cytosol] + D-Galactose [cytosol]. Galactose Transport via Sodium Symport, encoded by SLC5A2 or SLC5A9 or SLC5A10. MetaNetX MNXR100028.
- D-Galactose [luC] ⇌ D-Galactose [cytosol]. Galactose Transport (Uniport) (Colon), encoded by SLC2A8 or SLC2A1 or SLC2A3 or SLC2A2 or SLC2A10.
- D-Galactose [bpC] ⇌ D-Galactose [cytosol]. Galactose Transport (Uniport), encoded by SLC2A8 or SLC2A1 or SLC2A3 or SLC2A2 or SLC2A10.
- Hydrogen Ion [extracellular space] + L-Lactic acid [extracellular space] ⇌ Hydrogen Ion [cytosol] + L-Lactic acid [cytosol]. L-Lactate Reversible Transport via Proton Symport, encoded by SLC16A7 or SLC16A8 or SLC16A1 or SLC16A3 or BSG. MetaNetX MNXR101277.
- Hydrogen Ion [extracellular space] + Sodium [cytosol] ⇌ Hydrogen Ion [cytosol] + Sodium [extracellular space]. Sodium Proton Antiporter (H:Na Is 1:1), encoded by SLC9A7 or SLC9A8. MetaNetX MNXR101803.
- Hydrogen Ion [extracellular space] + Thymidine [extracellular space] ⇌ Hydrogen Ion [cytosol] + Thymidine [cytosol]. Thymidine Transport in via Proton Symport Reversible, encoded by SLC28A3. MetaNetX MNXR5042.
- Hydrogen Ion [extracellular space] + Pyruvic acid [extracellular space] ⇌ Hydrogen Ion [cytosol] + Pyruvic acid [cytosol]. Transport of Pyruvate Reversible via Proton Symport, encoded by SLC16A3 or SLC16A7 or SLC16A1.
- Hydrogen Ion [extracellular space] + Phenylpyruvic acid [extracellular space] ⇌ Hydrogen Ion [cytosol] + Phenylpyruvic acid [cytosol]. Transport of Phenylpyruvate via Proton Symport, encoded by SLC16A1 or SLC16A7 or SLC16A3.
- Hydrogen Ion [cytosol] + Ortho-Hydroxyphenylacetic acid [cytosol] ⇌ Hydrogen Ion [extracellular space] + Ortho-Hydroxyphenylacetic acid [extracellular space]. "2-Hydroxyphenylacetate Proton Symport, Cytosol", encoded by SLC16A1.
- Hydrogen Ion [extracellular space] + Zinc (II) ion [extracellular space] → Hydrogen Ion [cytosol] + Zinc (II) ion [cytosol]. "Zinc (Zn2+)-Iron (Fe2+) Permease (Zip), Tcdb:2.A.55.2.3", encoded by SLC11A1.
- Hydrogen Ion [cytosol] + Tryptamine [cytosol] ⇌ Hydrogen Ion [extracellular space] + Tryptamine [extracellular space]. "Tryptaminium Transport, Cytosol", encoded by SLC29A4.
- Hydrogen Ion [extracellular space] + Folic acid [extracellular space] → Hydrogen Ion [cytosol] + Folic acid [cytosol]. Transport of Folate, encoded by SLC46A1.
- H2O [cytosol] + ATP [cytosol] + Folic acid [cytosol] → Hydrogen Ion [cytosol] + ADP [cytosol] + Phosphate [cytosol] + Folic acid [extracellular space]. Folate Transport by ABCa11, encoded by ABCC11 or ABCC1 or ABCC2 or ABCB4 or ABCC4 or ABCC5 or ABCG2.
- H2O [cytosol] + Folic acid [extracellular space] ⇌ H2O [extracellular space] + Folic acid [cytosol]. Folate Transport via Anion Antiport, encoded by SLC19A1 or SLC19A1. MetaNetX MNXR99613.
- H2O [cytosol] + Folic acid [luC] ⇌ Folic acid [cytosol] + H2O [luC]. Folate Transport via Anion AntiportFolate Transport via Anion Antiport (Colon), encoded by SLC19A1 or SLC19A1.
- Sulfate [cytosol] + Folic acid [bpC] ⇌ Folic acid [cytosol] + Sulfate [bpC]. Folate Transport by Oats (Colon), encoded by SLC22A7 or SLC22A8 or SLC22A11.
- Hydrogen carbonate [cytosol] + Folic acid [bpC] ⇌ Folic acid [cytosol] + Hydrogen carbonate [bpC]. Folate Transport by OATP (Colon), encoded by SLCO1B1 or SLCO1A2.
- Sulfate [cytosol] + Folic acid [luC] ⇌ Folic acid [cytosol] + Sulfate [luC]. Folate Transport by Oats (Colon), encoded by SLC22A7 or SLC22A8 or SLC22A11.
- H2O [cytosol] + Folic acid [bpC] ⇌ Folic acid [cytosol] + H2O [bpC]. Folate Transport via Anion Antiport, encoded by SLC19A1 or SLC19A1.
- 3 Hydrogen carbonate [bpC] + Sodium [bpC] ⇌ 3 Hydrogen carbonate [cytosol] + Sodium [cytosol]. Symport of Bicarbonate and Sodium (Colon), encoded by SLC4A5 or SLC4A4 or SLC4A5 or SLC4A5 or SLC4A5.
- 2 Hydrogen carbonate [extracellular space] + Sodium [extracellular space] ⇌ 2 Hydrogen carbonate [cytosol] + Sodium [cytosol]. Bicarbonate Transport (Na/Hco3 1:2 Symport), encoded by SLC4A5 or SLC4A4 or SLC4A5 or SLC4A5 or SLC4A5. MetaNetX MNXR94798.
- Hydrogen carbonate [cytosol] + Bilirubin diglucuronide [extracellular space] ⇌ Hydrogen carbonate [extracellular space] + Bilirubin diglucuronide [cytosol]. Bilirubin Beta-Diglucuronide Transport via Bicarbonate Antiport, encoded by SLCO1B1. MetaNetX MNXR96251.
- H2O [cytosol] + ATP [cytosol] + Bilirubin diglucuronide [cytosol] → Hydrogen Ion [cytosol] + ADP [cytosol] + Phosphate [cytosol] + Bilirubin diglucuronide [extracellular space]. Bilirubin Beta-Diglucuronide Transport Mdr, encoded by ABCC1 or ABCC2 or ABCC3. MetaNetX MNXR96252.
- Bilirubin diglucuronide [extracellular space] ⇌ Bilirubin diglucuronide [cytosol]. Organic Anion Transporter 5 Utilized Transport, encoded by SLC22A10. MetaNetX MNXR96253.
- Hydrogen carbonate [cytosol] + Bilirubin diglucuronide [bpC] ⇌ Bilirubin diglucuronide [cytosol] + Hydrogen carbonate [bpC]. Bilirubin Beta-Diglucuronide Transport via Bicarbonate AntiportBilirubin Beta-Diglucuronide Transport MdrGlucuronidated Compound Transport (Colon), encoded by SLCO1B1.
- H2O [cytosol] + ATP [cytosol] + Bilirubin diglucuronide [cytosol] → Hydrogen Ion [cytosol] + ADP [cytosol] + Phosphate [cytosol] + Bilirubin diglucuronide [bpC]. Bilirubin Beta-Diglucuronide Transport Mdr (Colon), encoded by ABCC1 or ABCC2 or ABCC3.
- Hydrogen Ion [cytosol] + Sodium [extracellular space] + L-Alanine [extracellular space] → Hydrogen Ion [extracellular space] + Sodium [cytosol] + L-Alanine [cytosol]. HMR_9605, encoded by SLC38A5.
- Hydrogen Ion [extracellular space] + L-Arginine [cytosol] + L-Phenylalanine [extracellular space] → Hydrogen Ion [cytosol] + L-Arginine [extracellular space] + L-Phenylalanine [cytosol]. Transport of Phenylalanine by Y+Lat1 Or Y+Lat2 with Symport of H, encoded by (SLC3A2 and SLC7A6) or (SLC7A7 and SLC3A2). MetaNetX MNXR102638.
- Hydrogen Ion [luC] + gamma-Aminobutyric acid [luC] ⇌ Hydrogen Ion [cytosol] + gamma-Aminobutyric acid [cytosol]. Transport of 4-Aminobutyrate  via Proton Symport, Reversible (Colon), encoded by SLC36A1.
- 2 Sodium [luC] + gamma-Aminobutyric acid [luC] ⇌ 2 Sodium [cytosol] + gamma-Aminobutyric acid [cytosol]. 4-Aminobutyrate Reversible Transport in via Sodium Symport (1:2) (Colon), encoded by SLC6A1 or SLC6A11 or SLC6A13 or SLC6A12.
- 2 Sodium [bpC] + gamma-Aminobutyric acid [bpC] ⇌ 2 Sodium [cytosol] + gamma-Aminobutyric acid [cytosol]. 4-Aminobutyrate Reversible Transport in via Sodium Symport (1:2) (Colon), encoded by SLC6A1 or SLC6A11 or SLC6A13 or SLC6A12.
- Hydrogen Ion [luC] + (R)-3-Hydroxybutyric acid [luC] ⇌ Hydrogen Ion [cytosol] + (R)-3-Hydroxybutyric acid [cytosol]. (R)-3-Hydroxybutanoate Transport via H+ Symport(R)-3-Hydroxybutanoate Mitochondrial Transport via H+ Symport (Colon), no gene assigned.
- Hydrogen Ion [cytosol] + Biotin [luC] → Biotin [cytosol] + Hydrogen Ion [luC]. Biotin Uptake (Antiport) (Colon), encoded by SLC19A3.
- Hydrogen Ion [luC] + N-Acetylneuraminic acid [luC] → Hydrogen Ion [cytosol] + N-Acetylneuraminic acid [cytosol]. N-Acetylneuraminate Proton Symport (Colon), no gene assigned.
- N-Acetylneuraminic acid [cytosol] → N-Acetylneuraminic acid [bpC]. N-Acetylneuraminate Export (Colon), no gene assigned.
- Hydrogen Ion [luC] + D-Lactic acid [luC] ⇌ Hydrogen Ion [cytosol] + D-Lactic acid [cytosol]. D-Lactate Transport via Proton Symport (Colon), encoded by SLC16A7 or SLC16A8 or SLC16A1 or SLC16A3.
- Hydrogen Ion [cytosol] + Sodium [luC] + L-Histidine [luC] ⇌ Sodium [cytosol] + L-Histidine [cytosol] + Hydrogen Ion [luC]. Transport of L-Histidine with Symport of Sodium And Antiport of Proton by Snat5 Transporter (Colon), encoded by SLC38A5.
- Hydrogen Ion [luC] + Fe2+ [luC] → Hydrogen Ion [cytosol] + Fe2+ [cytosol]. Uptake of Food Iron by Dmt1 Transporter (Colon), encoded by SLC11A2.
- Hydrogen Ion [luC] + 3-(3-Hydroxy-Phenyl)Propionate [luC] ⇌ Hydrogen Ion [cytosol] + 3-(3-Hydroxy-Phenyl)Propionate [cytosol]. 3- (3-Hydroxyphenyl)Propionate Transport via Proton Symport, Reversible into Caco 2 Cells (Colon), no gene assigned.
- Hydrogen Ion [bpC] + 3-(3-Hydroxy-Phenyl)Propionate [bpC] ⇌ Hydrogen Ion [cytosol] + 3-(3-Hydroxy-Phenyl)Propionate [cytosol]. 3- (3-Hydroxyphenyl)Propionate Transport via Proton Symport, Reversible into Caco 2 Cells (Colon), no gene assigned.
- Hydrogen Ion [luC] + myo-Inositol [luC] ⇌ Hydrogen Ion [cytosol] + myo-Inositol [cytosol]. Transport of Inositol via Proton Symport (Colon), encoded by SLC2A13.
- L-Lactic acid [luC] + Hydrogen Ion [luC] ⇌ Hydrogen Ion [cytosol] + L-Lactic acid [cytosol]. L-Lactate Reversible Transport via Proton Symport (Colon), encoded by SLC16A7 or SLC16A8 or SLC16A1 or SLC16A3 or BSG.
- Hydrogen Ion [cytosol] + Phenyllactate [cytosol] ⇌ Hydrogen Ion [luC] + Phenyllactate [luC]. Transport of Phenyl Lactate (Colon), no gene assigned.
- Hydrogen Ion [luC] + Folic acid [luC] → Hydrogen Ion [cytosol] + Folic acid [cytosol]. Transport of Folate (Colon), encoded by SLC46A1.
- Hydrogen Ion [luC] + Phosphate [luC] ⇌ Hydrogen Ion [cytosol] + Phosphate [cytosol]. Transport of Orthophosphate (Colon), no gene assigned.
- Hydrogen Ion [luC] + Pyruvic acid [luC] ⇌ Hydrogen Ion [cytosol] + Pyruvic acid [cytosol]. Transport of Pyruvate Reversible via Proton Symport (Colon), encoded by SLC16A3 or SLC16A7 or SLC16A1.
- Hydrogen Ion [cytosol] + Spermine [luC] ⇌ Spermine [cytosol] + Hydrogen Ion [luC]. Spermine Transport via Proton Antiport (Colon), no gene assigned.
- Hydrogen Ion [luC] + Glycylleucine [luC] → Hydrogen Ion [cytosol] + Glycylleucine [cytosol]. Transport of Glycylleucine by the Apical Pept1 Amino Acid Transporters (Colon), encoded by SLC15A1.
- Hydrogen Ion [cytosol] + Thiamine [luC] ⇌ Thiamine [cytosol] + Hydrogen Ion [luC]. Thiamine Transport in via Proton Antiport (Colon), encoded by SLC19A3 or SLC19A2.
- Hydrogen Ion [luC] + "1,1-Dimethylbiguanide" [luC] → Hydrogen Ion [cytosol] + "1,1-Dimethylbiguanide" [cytosol]. HMR_9584 (Colon), encoded by SLC47A1 or SLC47A2.
- "1,1-Dimethylbiguanide" [cytosol] ⇌ "1,1-Dimethylbiguanide" [luC]. HMR_9583 (Colon), encoded by SLC22A2 or SLC22A1.
- Hydrogen Ion [luC] + Uridine [luC] ⇌ Hydrogen Ion [cytosol] + Uridine [cytosol]. Uridine Transport in via Proton Symport Reversible (Colon), encoded by SLC28A3.
- Hydrogen Ion [luC] + Citric acid [luC] ⇌ Hydrogen Ion [cytosol] + Citric acid [cytosol]. Active Transport (Colon), no gene assigned.
- 2 Sodium [extracellular space] + Citric acid [extracellular space] ⇌ 2 Sodium [cytosol] + Citric acid [cytosol]. Citrate Transport via Sodium Symport, encoded by SLC13A2. MetaNetX MNXR96749.
- 4 Sodium [luC] + Citric acid [luC] ⇌ 4 Sodium [cytosol] + Citric acid [cytosol]. Citrate Transport via Sodium Symport (Colon), encoded by SLC13A5.
- 2 Sodium [bpC] + Citric acid [bpC] ⇌ 2 Sodium [cytosol] + Citric acid [cytosol]. Citrate Transport via Sodium Symport, encoded by SLC13A2.
- Hydrogen Ion [cytosol] + Lipoxin A4 [cytosol] ⇌ Hydrogen Ion [bpC] + Lipoxin A4 [bpC]. Transport of Lipoxin A4, Proton Symport (Colon), no gene assigned.
- Hydrogen Ion [cytosol] + Lipoxin B4 [cytosol] ⇌ Hydrogen Ion [bpC] + Lipoxin B4 [bpC]. Transport of Lipoxin B4, Proton Symport (Colon), no gene assigned.
- L-Lactic acid [bpC] + Hydrogen Ion [bpC] ⇌ Hydrogen Ion [cytosol] + L-Lactic acid [cytosol]. L-Lactate Reversible Transport via Proton Symport (Colon), encoded by SLC16A7 or SLC16A8 or SLC16A1 or SLC16A3 or BSG.
- Hydrogen Ion [cytosol] + Phenyllactate [cytosol] ⇌ Hydrogen Ion [bpC] + Phenyllactate [bpC]. Transport of Phenyl Lactate (Colon), no gene assigned.
- Hydrogen Ion [bpC] + Phosphate [bpC] ⇌ Hydrogen Ion [cytosol] + Phosphate [cytosol]. Transport of Orthophosphate (Colon), no gene assigned.
- Hydrogen Ion [cytosol] + Thiamine [bpC] ⇌ Thiamine [cytosol] + Hydrogen Ion [bpC]. Thiamine Transport in via Proton Antiport (Colon), encoded by SLC19A3 or SLC19A2.
- Hydrogen Ion [cytosol] + 4-Trimethylammoniobutanoic acid [cytosol] ⇌ Hydrogen Ion [bpC] + 4-Trimethylammoniobutanoic acid [bpC]. Transport of 4- (Trimethylammonio)Butanoate, Proton Symport (Colon), no gene assigned.
- Hydrogen Ion [bpC] + Thymidine [bpC] ⇌ Hydrogen Ion [cytosol] + Thymidine [cytosol]. Thymidine Transport in via Proton Symport Reversible (Colon), encoded by SLC28A3.
- Hydrogen Ion [extracellular space] + Serotonin [extracellular space] ⇌ Hydrogen Ion [cytosol] + Serotonin [cytosol]. Serotonin Transport by Ent4, encoded by SLC29A4.
- Hydrogen Ion [cytosol] + Sodium [luC] + L-Alanine [luC] → Sodium [cytosol] + L-Alanine [cytosol] + Hydrogen Ion [luC]. HMR_9605 (Colon), encoded by SLC38A5.
- Hydrogen Ion [luC] + Orotic acid [luC] → Hydrogen Ion [cytosol] + Orotic acid [cytosol]. Orotate Transporter (Colon), no gene assigned.
- Hydrogen Ion [luC] + D-Ornithine [cytosol] ⇌ Hydrogen Ion [cytosol] + D-Ornithine [luC]. Transport of Ornithine, Extracellular Space (Colon), no gene assigned.
- Hydrogen Ion [cytosol] + Sodium [bpC] + L-Alanine [bpC] → Sodium [cytosol] + L-Alanine [cytosol] + Hydrogen Ion [bpC]. HMR_9605 (Colon), encoded by SLC38A5.
- L-Arginine [cytosol] + Hydrogen Ion [bpC] + L-Alanine [bpC] → Hydrogen Ion [cytosol] + L-Alanine [cytosol] + L-Arginine [bpC]. Transport of Alanine by Y+Lat1 Or Y+Lat2 with Symporter of H (Colon), encoded by (SLC3A2 and SLC7A6) or (SLC7A7 and SLC3A2).
- L-Lysine [cytosol] + L-Arginine [bpC] → L-Arginine [cytosol] + L-Lysine [bpC]. Arginine/Lysine Exchanger (Arg In) (Colon), encoded by SLC7A6 and SLC3A2.
- L-Arginine [luC] ⇌ L-Arginine [cytosol]. L-Arginine Transport via Diffusion (Colon), encoded by SLC7A1 or SLC7A2 or SLC7A3.
- L-Arginine [cytosol] + Hydrogen Ion [bpC] + L-Glutamine [bpC] → Hydrogen Ion [cytosol] + L-Glutamine [cytosol] + L-Arginine [bpC]. Transport of Glutamine by Y+Lat1 Or Y+Lat2 with Symporter of H (Colon), encoded by (SLC3A2 and SLC7A6) or (SLC7A7 and SLC3A2).
- Sodium [bpC] + L-Arginine [bpC] → Sodium [cytosol] + L-Arginine [cytosol]. L-Arginine Transport in via Sodium Symport (Colon), encoded by SLC6A14.
- L-Arginine [cytosol] + Sodium [bpC] + L-Histidine [bpC] → Sodium [cytosol] + L-Histidine [cytosol] + L-Arginine [bpC]. Transport of L-Histidine by Y+Lat1 Or Y+Lat2 Transporters (Colon), encoded by (SLC3A2 and SLC7A6) or (SLC7A7 and SLC3A2).
- 2 Sodium [bpC] + Chloride ion [bpC] + L-Arginine [bpC] → 2 Sodium [cytosol] + L-Arginine [cytosol] + Chloride ion [cytosol]. Transport of L-Arginine by Atb0 Transporter (Colon), encoded by SLC6A14.
- L-Arginine [cytosol] + Hydrogen Ion [bpC] + L-Histidine [bpC] → Hydrogen Ion [cytosol] + L-Histidine [cytosol] + L-Arginine [bpC]. Transport of Histidine by Y+Lat1 Or Y+Lat2 with Symporter of H (Colon), encoded by (SLC3A2 and SLC7A6) or (SLC7A7 and SLC3A2).
- L-Arginine [bpC] ⇌ L-Arginine [cytosol]. L-Arginine Transport via Diffusion (Colon), encoded by SLC7A1 or SLC7A2 or SLC7A3.
- L-Arginine [cytosol] + Hydrogen Ion [bpC] + L-Methionine [bpC] → Hydrogen Ion [cytosol] + L-Methionine [cytosol] + L-Arginine [bpC]. Transport of Methionine by Y+Lat1 Or Y+Lat2 with Symporter of H (Colon), encoded by (SLC3A2 and SLC7A6) or (SLC7A7 and SLC3A2).
- Putrescine [cytosol] + L-Arginine [bpC] → L-Arginine [cytosol] + Putrescine [bpC]. Putrescine Export via Putrescine/Arginine Exchanger (Colon), encoded by SLC3A2 and SLC7A7.
- L-Arginine [cytosol] + Hydrogen Ion [bpC] + L-Leucine [bpC] → Hydrogen Ion [cytosol] + L-Leucine [cytosol] + L-Arginine [bpC]. Transport of Leucine by Y+Lat1 Or Y+Lat2 with Symporter of H (Colon), encoded by (SLC3A2 and SLC7A6) or (SLC7A7 and SLC3A2).
- Hydrogen Ion [cytosol] + 2 Sodium [bpC] + L-Glutamine [bpC] ⇌ 2 Sodium [cytosol] + L-Glutamine [cytosol] + Hydrogen Ion [bpC]. Glutamine Transport (Na, H Coupled) (Colon), encoded by SLC38A5 or SLC38A3.
- L-Glutamine [cytosol] + D-Serine [extracellular space] ⇌ L-Glutamine [extracellular space] + D-Serine [cytosol]. D-Serine/Glutamine Reversible Antiport, encoded by SLC7A10 and SLC3A2. MetaNetX MNXR104336.
- Sodium [extracellular space] + L-Glutamine [extracellular space] + L-Serine [cytosol] → Sodium [cytosol] + L-Glutamine [cytosol] + L-Serine [extracellular space]. L-Serine/L-Glutamine Na-Dependent Exchange (Gln-L In), encoded by SLC1A5. MetaNetX MNXR100251.
- L-Glutamine [cytosol] + L-Serine [extracellular space] ⇌ L-Glutamine [extracellular space] + L-Serine [cytosol]. L-Serine/Glutamine Reversible Antiport, encoded by SLC7A10 and SLC3A2. MetaNetX MNXR104341.
- Sodium [extracellular space] + L-Glutamine [extracellular space] + L-Threonine [cytosol] → Sodium [cytosol] + L-Glutamine [cytosol] + L-Threonine [extracellular space]. L-Threonine/L-Glutamine Na-Dependent Exchange (Gln-L In), encoded by SLC1A5. MetaNetX MNXR100255.
- Sodium [extracellular space] + L-Glutamine [cytosol] + L-Serine [extracellular space] → Sodium [cytosol] + L-Glutamine [extracellular space] + L-Serine [cytosol]. L-Serine/L-Glutamine Na-Dependent Exchange (Ser-L In), encoded by SLC1A5. MetaNetX MNXR104340.
- L-Glutamine [cytosol] + L-Threonine [extracellular space] ⇌ L-Glutamine [extracellular space] + L-Threonine [cytosol]. L-Threonine/Glycine Reversible Antiport, encoded by SLC7A10 and SLC3A2. MetaNetX MNXR104840.
- L-Glutamine [extracellular space] ⇌ L-Glutamine [cytosol]. Major Facilitator (Mfs) Tcdb:2.A.1.44.1, encoded by SLC43A1. MetaNetX MNXR2708.
- Sodium [extracellular space] + L-Glutamine [cytosol] + L-Threonine [extracellular space] → Sodium [cytosol] + L-Glutamine [extracellular space] + L-Threonine [cytosol]. L-Threonine/L-Glutamine Na-Dependent Exchange (Thr-L In), encoded by SLC1A5. MetaNetX MNXR104839.
- 2 Sodium [extracellular space] + L-Glutamine [extracellular space] + Chloride ion [extracellular space] → 2 Sodium [cytosol] + L-Glutamine [cytosol] + Chloride ion [cytosol]. Transport of L-Glutamine by Atb0 Transporter, encoded by SLC6A14. MetaNetX MNXR100248.
- L-Glutamine [luC] ⇌ L-Glutamine [cytosol]. Major Facilitator (Mfs) Tcdb:2.A.1.44.1 (Colon), encoded by SLC43A1.
- L-Glutamine [cytosol] + D-Serine [bpC] ⇌ D-Serine [cytosol] + L-Glutamine [bpC]. D-Serine/Glutamine Reversible Antiport (Colon), encoded by SLC7A10 and SLC3A2.
- L-Threonine [cytosol] + Sodium [bpC] + L-Glutamine [bpC] → Sodium [cytosol] + L-Glutamine [cytosol] + L-Threonine [bpC]. L-Threonine/L-Glutamine Na-Dependent Exchange (Gln-L In) (Colon), encoded by SLC1A5.
- L-Glutamine [cytosol] + L-Serine [bpC] ⇌ L-Serine [cytosol] + L-Glutamine [bpC]. L-Serine/Glutamine Reversible Antiport (Colon), encoded by SLC7A10 and SLC3A2.
- L-Glutamine [cytosol] + L-Threonine [bpC] ⇌ L-Threonine [cytosol] + L-Glutamine [bpC]. L-Threonine/Glycine Reversible Antiport (Colon), encoded by SLC7A10 and SLC3A2.
- L-Glutamine [bpC] ⇌ L-Glutamine [cytosol]. Major Facilitator (Mfs) Tcdb:2.A.1.44.1 (Colon), encoded by SLC43A1.
- L-Glutamine [cytosol] + Sodium [bpC] + L-Serine [bpC] → Sodium [cytosol] + L-Serine [cytosol] + L-Glutamine [bpC]. L-Serine/L-Glutamine Na-Dependent Exchange (Ser-L In) (Colon), encoded by SLC1A5.